methylerythritol phosphate pathway I in Thalassiosira pseudonana
Subsystem of 16bestgem Thalassiosira pseudonana, a genome-scale metabolic model of Thalassiosira pseudonana. It holds 9 reactions and 12 genes.

- H+ + 2-C-methyl-D-erythritol 4-phosphate + CTP → 4-(cytidine 5'-diphospho)-2-C-methyl-D-erythritol + diphosphate in the cytosol. CTP: 2-C-Methyl-D-erythritol 4-phosphate cytidylyltransferase, encoded by THAPSDRAFT_3622.
- 4-(cytidine 5'-diphospho)-2-C-methyl-D-erythritol + ATP → H+ + 2-phospho-4-(cytidine 5'-diphospho)-2-C-methyl-D-erythritol + ADP in the cytosol. 4-diphosphocytidyl-2c-methyl-d-erythritol kinase, encoded by THAPSDRAFT_31907.
- 2-phospho-4-(cytidine 5'-diphospho)-2-C-methyl-D-erythritol → 2-C-methyl-D-erythritol-2,4-cyclodiphosphate + CMP in the cytosol. 2-Phospho-4-(cytidine 5'-diphospho)-2-C-methyl-D-erythritol, encoded by THAPSDRAFT_10102.
- 2-C-methyl-D-erythritol-2,4-cyclodiphosphate + a reduced flavodoxin → (E)-4-hydroxy-3-methylbut-2-en-1-yl diphosphate + an oxidized flavodoxin + H2O + H+ in the cytosol. RXN-15878, encoded by (THAPS_35390 and THAPSDRAFT_30981) or (THAPSDRAFT_29228).
- (E)-4-hydroxy-3-methylbut-2-en-1-yl diphosphate + 2 a reduced ferredoxin [iron-sulfur] cluster + 2 H+ → 3-methylbut-3-en-1-yl diphosphate + 2 an oxidized ferredoxin [iron-sulfur] cluster + H2O in the cytosol. isopentenyl-diphosphate:NAD(P)+ oxidoreductase, encoded by THAPSDRAFT_270376.
- 3-methylbut-3-en-1-yl diphosphate ⇌ prenyl diphosphate in the cytosol. isopentenyl-dephosphate delta-isomerase-like protein, encoded by (THAPSDRAFT_31266) or (THAPSDRAFT_268488 and THAPSDRAFT_31266).
- (E)-4-hydroxy-3-methylbut-2-en-1-yl diphosphate + 2 a reduced ferredoxin [iron-sulfur] cluster + 2 H+ → prenyl diphosphate + 2 an oxidized ferredoxin [iron-sulfur] cluster + H2O in the cytosol. dimethyallyl diphosphate:NADP+ oxidoreductase, encoded by THAPSDRAFT_270376.
- 2-C-methyl-D-erythritol 4-phosphate + NADP+ ⇌ 1-deoxy-D-xylulose 5-phosphate + NADPH + H+ in the cytosol. 1-deoxy-D-xylulose 5-phosphate reductoisomerase, encoded by THAPS_10943.
- H+ + pyruvate + D-glyceraldehyde 3-phosphate → 1-deoxy-D-xylulose 5-phosphate + CO2 in the cytosol. 1-Deoxy-D-xylulose-5-phosphate pyruvate-lyase (carboxylating), encoded by (THAPS_270312) or (THAPSDRAFT_21175).

Genes: THAPSDRAFT_31907, THAPSDRAFT_3622, THAPS_10943, THAPS_270312, THAPSDRAFT_21175, THAPSDRAFT_31266, THAPSDRAFT_268488, THAPSDRAFT_270376, THAPS_35390, THAPSDRAFT_30981, THAPSDRAFT_29228, THAPSDRAFT_10102